Pathway: Ubiquinone and other terpenoid-quinone biosynthesis - Limnohabitans sp. INBF002
KEGG pathway limi00130
Organism: Limnohabitans sp. INBF002 (Prokaryotes > Bacteria > Betaproteobacteria > Limnohabitans)
Genes are placed on KEGG's reference pathway by orthology. The organism may not use every step.
Only part of this genome's gene assignments is listed here.
Class: Metabolism > Metabolism of cofactors and vitamins

## Ubiquinone biosynthesis, prokaryotes, chorismate (+ polyprenyl-PP) => ubiquinol (module M00117, partly present)
1. Chorismate <=> 4-Hydroxybenzoate. Reaction R01302.
2. 4-Hydroxybenzoate + all-trans-Polyprenyl diphosphate => 4-Hydroxy-3-polyprenylbenzoate. all-trans-Polyprenyl diphosphate + 4-Hydroxybenzoate <=> 4-Hydroxy-3-polyprenylbenzoate + Diphosphate (R05000, EC 2.5.1.39). Catalysed by 4-hydroxybenzoate polyprenyltransferase: ubiA (LINBF2_02030).
3. 4-Hydroxy-3-polyprenylbenzoate => 2-Polyprenylphenol. Reaction R04985.
4. 2-Polyprenylphenol => 2-Polyprenyl-6-hydroxyphenol. Reaction R08768.
5. 2-Polyprenyl-6-hydroxyphenol => 2-Polyprenyl-6-methoxyphenol. 2-Polyprenyl-6-hydroxyphenol + S-Adenosyl-L-methionine <=> 2-Polyprenyl-6-methoxyphenol + S-Adenosyl-L-homocysteine (R08769, EC 2.1.1.222). Catalysed by 2-polyprenyl-6-hydroxyphenyl methylase / 3-demethylubiquinone-9 3-methyltransferase: ubiG (LINBF2_17580).
6. 2-Polyprenyl-6-methoxyphenol => 2-Methoxy-6-all-trans-polyprenyl-1,4-benzoquinol. Reaction R12658.
7. 2-Methoxy-6-all-trans-polyprenyl-1,4-benzoquinol => 5-Methoxy-2-methyl-3-(all-trans-polyprenyl)benzene-1,4-diol. S-Adenosyl-L-methionine + 2-Methoxy-6-all-trans-polyprenyl-1,4-benzoquinol <=> S-Adenosyl-L-homocysteine + 5-Methoxy-2-methyl-3-(all-trans-polyprenyl)benzene-1,4-diol (R09737, EC 2.1.1.201). Catalysed by demethylmenaquinone methyltransferase / 2-methoxy-6-polyprenyl-1,4-benzoquinol methylase: ubiE (LINBF2_21770).
8. 5-Methoxy-2-methyl-3-(all-trans-polyprenyl)benzene-1,4-diol => 3-Demethylubiquinol. 5-Methoxy-2-methyl-3-(all-trans-polyprenyl)benzene-1,4-diol + Reduced acceptor + Oxygen <=> 3-Demethylubiquinol + Acceptor + H2O (R12067, EC 1.14.99.60). Catalysed by 3-demethoxyubiquinol 3-hydroxylase: coq7 (LINBF2_03370).
9. 3-Demethylubiquinol => Ubiquinol. S-Adenosyl-L-methionine + 3-Demethylubiquinol <=> S-Adenosyl-L-homocysteine + Ubiquinol (R12657, EC 2.1.1.64). Catalysed by 2-polyprenyl-6-hydroxyphenyl methylase / 3-demethylubiquinone-9 3-methyltransferase: ubiG.

## Further reactions
- Demethylmenaquinol => Menaquinol. Demethylmenaquinol + S-Adenosyl-L-methionine <=> Menaquinol + S-Adenosyl-L-homocysteine (R09736, EC 2.1.1.163). Catalysed by demethylmenaquinone methyltransferase / 2-methoxy-6-polyprenyl-1,4-benzoquinol methylase: ubiE.
- Links 2-Polyprenyl-3-methyl-6-methoxy-1,4-benzoquinone and 2-Polyprenyl-3-methyl-5-hydroxy-6-methoxy-1,4-benzoquinone. 2-Polyprenyl-3-methyl-6-methoxy-1,4-benzoquinone + Reduced acceptor + Oxygen <=> 2-Polyprenyl-3-methyl-5-hydroxy-6-methoxy-1,4-benzoquinone + Acceptor + H2O (R08775, EC 1.14.13.-). Catalysed by 3-demethoxyubiquinol 3-hydroxylase: coq7.
- 2-Polyprenyl-6-methoxy-1,4-benzoquinone + S-Adenosyl-L-methionine <=> 2-Polyprenyl-3-methyl-6-methoxy-1,4-benzoquinone + S-Adenosyl-L-homocysteine (R08774). Catalysed by demethylmenaquinone methyltransferase / 2-methoxy-6-polyprenyl-1,4-benzoquinol methylase: ubiE.
